Glycine, serine and threonine metabolism in Escherichia coli O55:H7 str. RM12579
Subsystem of Path2Models BMID000000142250, a genome-scale metabolic model of Escherichia coli O55:H7 str. RM12579. It holds 32 reactions and 34 genes.
The model assigns no subsystems; reactions are grouped by the KEGG pathway of their KEGG reaction, so a group may be only a fragment of its pathway. Arrows are two-way because the pipeline did not curate directions.

1. ATP:L-aspartate 4-phosphotransferase (MNXR861_i), EC 2.7.2.4
   ATP + L-aspartate(1-) <-> 4-phosphonato-L-aspartic acid(2-) + ADP  (intracellular)
   Genes: ECO55CA74_00010 or ECO55CA74_22785 or ECO55CA74_23200
   KEGG R00480

2. L-Aspartate-4-semialdehyde:NADP+ oxidoreductase (phosphorylating) (MNXR832_i), EC 1.2.1.11
   H(+) + 4-phosphonato-L-aspartic acid(2-) + NADPH <-> L-aspartate 4-semialdehyde + NADP(+) + phosphate  (intracellular)
   Genes: ECO55CA74_19745
   KEGG R02291

3. L-Homoserine:NAD+ oxidoreductase (MNXR3044_i), EC 1.1.1.3
   H(+) + NADH(2-) + L-aspartate 4-semialdehyde <-> L-homoserine zwitterion + NAD(+)  (intracellular)
   Genes: ECO55CA74_00010 or ECO55CA74_22785
   KEGG R01773

4. ATP:L-homoserine O-phosphotransferase (MNXR3047_i), EC 2.7.1.39
   H(+) + O-phosphonato-L-homoserine(2-) + ADP <-> ATP + L-homoserine zwitterion  (intracellular)
   Genes: ECO55CA74_00015
   KEGG R01771

5. L-homoserine:NADP+ oxidoreductase (MNXR3045_i), EC 1.1.1.3
   H(+) + L-aspartate 4-semialdehyde + NADPH <-> L-homoserine zwitterion + NADP(+)  (intracellular)
   Genes: ECO55CA74_00010 or ECO55CA74_22785
   KEGG R01775

6. p-Cumic alcohol:NADP+ oxidoreductase (MNXR947_i), EC 1.2.1.8
   H2O + betaine aldehyde + NADP(+) <-> 2 H(+) + betaine + NADPH  (intracellular)
   Genes: ECO55CA74_01980
   KEGG R02566

7. p-cumic alcohol:NAD+ oxidoreductase (MNXR946_i), EC 1.2.1.3, 1.2.1.8
   H2O + betaine aldehyde + NAD(+) <-> 2 H(+) + NADH(2-) + betaine  (intracellular)
   Genes: ECO55CA74_01980
   KEGG R02565

8. Trimethylaminoacetate:L-homosysteine S-methyltransferase (MNXR949_i), EC 2.1.1.5
   homocysteine zwitterion + betaine <-> N,N-dimethylglycine zwitterion + L-methionine zwitterion  (intracellular)
   Genes: ECO55CA74_22190 or ECO55CA74_23135
   KEGG R02821

9. 3-Phospho-D-glycerate:NAD+ 2-oxidoreductase (MNXR4184_i), EC 1.1.1.95
   H(+) + NADH(2-) + 3-phospho-hydroxypyruvate <-> 3-phospho-D-glycerate + NAD(+)  (intracellular)
   Genes: ECO55CA74_17000
   KEGG R01513

10. 2-Phospho-D-glycerate 2,3-phosphomutase (MNXR4195_i), EC 5.4.2.1, 5.4.2.4
   3-phospho-D-glycerate <-> 2-phospho-D-glycerate  (intracellular)
   Genes: ECO55CA74_04455 or ECO55CA74_20855 or ECO55CA74_25060
   KEGG R01518

11. ATP:(R)-glycerate 3-phosphotransferase (MNXR2756_i), EC 2.7.1.31
   H(+) + 3-phospho-D-glycerate + ADP <-> D-glycerate + ATP  (intracellular)
   Genes: ECO55CA74_03095 or ECO55CA74_18335
   KEGG R01514

12. D-Glycerate:NAD+ 2-oxidoreductase (MNXR2769_i), EC 1.1.1.26, 1.1.1.29, 1.1.1.79, 1.1.1.81
   H(+) + NADH(2-) + 3-hydroxypyruvate <-> D-glycerate + NAD(+)  (intracellular)
   Genes: ECO55CA74_06305
   KEGG R01388

13. D-Glycerate:NADP+ 2-oxidoreductase (MNXR3016_i), EC 1.1.1.79, 1.1.1.81, 1.1.1.92
   H(+) + 3-hydroxypyruvate + NADPH <-> D-glycerate + NADP(+)  (intracellular)
   Genes: ECO55CA74_06305
   KEGG R01392

14. R08558 (MNXR18214_i), EC 1.1.1.-, 1.1.1.1
   H(+) + betaine aldehyde + NADPH <-> NADP(+) + choline  (intracellular)
   Genes: ECO55CA74_01975
   KEGG R08558

15. choline:acceptor 1-oxidoreductase (MNXR56289_i), EC 1.1.99.1
   choline + an oxidized electron acceptor <-> AH2 + betaine aldehyde  (intracellular)
   Genes: ECO55CA74_01975
   KEGG R01025

16. R08557 (MNXR1151_i), EC 1.1.1.-, 1.1.1.1, 1.1.99.1
   H(+) + NADH(2-) + betaine aldehyde <-> NAD(+) + choline  (intracellular)
   Genes: ECO55CA74_01975
   KEGG R08557

17. L-threonine:NAD+ oxidoreductase (MNXR5057_i), EC 1.1.1.103
   2 H(+) + NADH(2-) + L-2-amino-3-oxobutanoate <-> L-threonine zwitterion + NAD(+)  (intracellular)
   Genes: ECO55CA74_20880
   KEGG R01465

18. dihydrolipoylprotein:NAD+ oxidoreductase (MNXR2572_i), EC 1.8.1.4
   H(+) + NADH(2-) + lipoylprotein <-> dihydrolipoylprotein + NAD(+)  (intracellular)
   Genes: ECO55CA74_00570
   KEGG R03815

19. S-aminomethyldihydrolipoylprotein:(6S)-tetrahydrofolate aminomethyltransferase (ammonia-forming) (MNXR55550_i), EC 2.1.2.10
   NH4(+) + dihydrolipoylprotein + (6R)-5,10-methylenetetrahydrofolate <-> (6S)-5,6,7,8-tetrahydrofolate + S(8)-aminomethyldihydrolipoylprotein  (intracellular)
   Genes: ECO55CA74_16965 or ECO55CA74_15250
   KEGG R04125

20. glycine:lipoylprotein oxidoreductase (decarboxylating and acceptor-aminomethylating) (MNXR55549_i), EC 1.4.4.2
   CO(2) + S(8)-aminomethyldihydrolipoylprotein <-> glycine + lipoylprotein  (intracellular)
   Genes: ECO55CA74_16955
   KEGG R03425

21. L-Allothreonine acetaldehyde-lyase (MNXR5056_i), EC 4.1.2.48, 4.1.2.49, 4.1.2.5
   glycine + acetaldehyde <-> L-allothreonine zwitterion  (intracellular)
   Genes: ECO55CA74_05385
   KEGG R06171

22. 5,10-Methylenetetrahydrofolate:glycine hydroxymethyltransferase (MNXR2619_i), EC 2.1.2.1
   (6R)-5,10-methylenetetrahydrofolate + H2O + glycine <-> L-serine + (6S)-5,6,7,8-tetrahydrofolate  (intracellular)
   Genes: ECO55CA74_15250 or ECO55CA74_16965
   KEGG R00945

23. O-phospho-L-serine phosphohydrolase (MNXR4486_i), EC 3.1.3.2, 3.1.3.26, 3.1.3.3, 3.1.3.8
   H2O + O-phospho-L-serine <-> L-serine + phosphate  (intracellular)
   Genes: ECO55CA74_25020
   KEGG R00582

24. L-serine ammonia-lyase (MNXR4812_i), EC 4.2.1.13, 4.3.1.15, 4.3.1.17, 4.3.1.19
   NH4(+) + pyruvate <-> L-serine  (intracellular)
   Genes: ECO55CA74_10880 or ECO55CA74_16450 or ECO55CA74_18285 or ECO55CA74_18310 or ECO55CA74_21905
   KEGG R00220

25. CDP-diacylglycerol:L-serine 3-phosphatidyltransferase (MNXR58187_i), EC 2.7.8.8
   H(+) + CMP + 3-sn-phosphatidyl-L-serine <-> a CDP-diacylglycerol + L-serine  (intracellular)
   Genes: ECO55CA74_15420
   KEGG R01800

26. L-serine hydro-lyase [adding 1-C-(indol-3-yl)glycerol 3-phosphate; L-tryptophan and glyceraldehyde-3-phosphate-forming] (MNXR5139_i), EC 4.2.1.20
   H2O + D-glyceraldehyde 3-phosphate + L-tryptophan zwitterion <-> L-serine + (1S,2R)-1-C-(indol-3-yl)glycerol 3-phosphate(2-)  (intracellular)
   Genes: ECO55CA74_07780 or ECO55CA74_07785
   KEGG R02722

27. L-Serine:glyoxylate aminotransferase (MNXR5465_i), EC 2.6.1.45
   L-serine + glyoxylate <-> glycine + 3-hydroxypyruvate  (intracellular)
   Genes: ECO55CA74_15250
   KEGG R00588

28. L-threonine acetaldehyde-lyase (glycine-forming) (MNXR5055_i), EC 4.1.2.48, 4.1.2.5
   glycine + acetaldehyde <-> L-threonine zwitterion  (intracellular)
   Genes: ECO55CA74_05385
   KEGG R00751

29. L-threonine ammonia-lyase (2-oxobutanoate-forming) (MNXR5058_i), EC 4.3.1.19
   NH4(+) + 2-oxobutanoate <-> L-threonine zwitterion  (intracellular)
   Genes: ECO55CA74_18310 or ECO55CA74_21905
   KEGG R00996

30. O-phospho-L-homoserine phosphate-lyase (adding water;L-threonine-forming) (MNXR5064_i), EC 4.2.3.1, 4.2.99.2
   O-phosphonato-L-homoserine(2-) + H2O <-> L-threonine zwitterion + phosphate  (intracellular)
   Genes: ECO55CA74_00020
   KEGG R01466

31. Acetyl-CoA:glycine C-acetyltransferase (MNXR2743_i), EC 2.3.1.29, 2.3.1.37
   H(+) + CoA + L-2-amino-3-oxobutanoate <-> acetyl-CoA(4-) + glycine  (intracellular)
   Genes: ECO55CA74_20885
   KEGG R00371

32. 3-Phosphoserine:2-oxoglutarate aminotransferase (MNXR32268_i), EC 2.6.1.52
   2-oxoglutarate + O-phospho-L-serine <-> 3-phospho-hydroxypyruvate + L-glutamate  (intracellular)
   Genes: ECO55CA74_05560
   KEGG R04173

Genes: ECO55CA74_04455, ECO55CA74_20855, ECO55CA74_25060, ECO55CA74_01975, ECO55CA74_01980, ECO55CA74_03095, ECO55CA74_18335, ECO55CA74_17000, ECO55CA74_05385, ECO55CA74_00010, ECO55CA74_22785, ECO55CA74_23200, ECO55CA74_05560, ECO55CA74_25020, ECO55CA74_15250, ECO55CA74_16965, ECO55CA74_18310, ECO55CA74_21905, ECO55CA74_00020, ECO55CA74_20880, ECO55CA74_20885, ECO55CA74_19745, ECO55CA74_10880, ECO55CA74_16450, ECO55CA74_18285, ECO55CA74_00015, ECO55CA74_16955, ECO55CA74_06305, ECO55CA74_00570, ECO55CA74_15420, ECO55CA74_07780, ECO55CA74_07785, ECO55CA74_22190, ECO55CA74_23135